One subsystem of SRR9222231.asm1 (Gibbons-Lab/2021_microbiome_course_data), a genome-scale metabolic model of an organism or community that the file does not name: 19 reactions and 10 genes.
The model file names no subsystems; reactions are grouped by the subsystem or pathway that their identifiers have in BiGG, VMH, KEGG or MetaCyc, so a group may be only a fragment of its pathway.

1. GABA transport via ABC system  periplasm
   4-Aminobutanoate [periplasm] + ATP [cytosol] + H2O [cytosol] -> 4-Aminobutanoate [cytosol] + ADP [cytosol] + H+ [cytosol] + Phosphate [cytosol]
   Genes: k79_11_23 and k79_55_26

2. L Alaninylglutamate  LalaLglu  transport via ABC system  periplasm
   L-alanine-L-glutamate [periplasm] + ATP [cytosol] + H2O [cytosol] -> L-alanine-L-glutamate [cytosol] + ADP [cytosol] + H+ [cytosol] + Phosphate [cytosol]
   Genes: (k79_112_18 and k79_112_19 and k79_112_20 and k79_112_21) or (k79_112_18 and k79_112_19 and k79_112_20 and k79_112_21 and k79_63_21) or (k79_112_18 and k79_112_19 and k79_112_20 and k79_112_21 and k79_75_56)

3. L Alaninylhistidine  Ala His  transport via ABC system  periplasm
   L alaninylhistidine [periplasm] + ATP [cytosol] + H2O [cytosol] -> ADP [cytosol] + L alaninylhistidine [cytosol] + H+ [cytosol] + Phosphate [cytosol]
   Genes: (k79_112_18 and k79_112_19 and k79_112_20 and k79_112_21) or (k79_112_18 and k79_112_19 and k79_112_20 and k79_112_21 and k79_63_21) or (k79_112_18 and k79_112_19 and k79_112_20 and k79_112_21 and k79_75_56)

4. L Alaninylleucine  Ala Leu  transport via ABC system  periplasm
   L alaninylleucine [periplasm] + ATP [cytosol] + H2O [cytosol] -> ADP [cytosol] + L alaninylleucine [cytosol] + H+ [cytosol] + Phosphate [cytosol]
   Genes: (k79_112_18 and k79_112_19 and k79_112_20 and k79_112_21) or (k79_112_18 and k79_112_19 and k79_112_20 and k79_112_21 and k79_63_21) or (k79_112_18 and k79_112_19 and k79_112_20 and k79_112_21 and k79_75_56)

5. L Alaninylthreonine  Ala thr  transport via ABC system  periplasm
   L alaninylthreonine [periplasm] + ATP [cytosol] + H2O [cytosol] -> ADP [cytosol] + L alaninylthreonine [cytosol] + H+ [cytosol] + Phosphate [cytosol]
   Genes: (k79_112_18 and k79_112_19 and k79_112_20 and k79_112_21) or (k79_112_18 and k79_112_19 and k79_112_20 and k79_112_21 and k79_63_21) or (k79_112_18 and k79_112_19 and k79_112_20 and k79_112_21 and k79_75_56)

6. L Alaninyltryptophan  Ala Trp  transport via ABC system  periplasm
   L alaninyltryptophan [periplasm] + ATP [cytosol] + H2O [cytosol] -> ADP [cytosol] + L alaninyltryptophan [cytosol] + H+ [cytosol] + Phosphate [cytosol]
   Genes: (k79_112_18 and k79_112_19 and k79_112_20 and k79_112_21) or (k79_112_18 and k79_112_19 and k79_112_20 and k79_112_21 and k79_63_21) or (k79_112_18 and k79_112_19 and k79_112_20 and k79_112_21 and k79_75_56)

7. Carnosine transport via ABC system  periplasm
   ATP [cytosol] + L-Carnosine [periplasm] + H2O [cytosol] -> ADP [cytosol] + L-Carnosine [cytosol] + H+ [cytosol] + Phosphate [cytosol]
   Genes: (k79_112_18 and k79_112_19 and k79_112_20 and k79_112_21) or (k79_112_18 and k79_112_19 and k79_112_20 and k79_112_21 and k79_63_21) or (k79_112_18 and k79_112_19 and k79_112_20 and k79_112_21 and k79_75_56)

8. L Glycinylglutamine  Gly Gln  transport via ABC system  periplasm
   ATP [cytosol] + L glycinylglutamine [periplasm] + H2O [cytosol] -> ADP [cytosol] + L glycinylglutamine [cytosol] + H+ [cytosol] + Phosphate [cytosol]
   Genes: (k79_112_18 and k79_112_19 and k79_112_20 and k79_112_21) or (k79_112_18 and k79_112_19 and k79_112_20 and k79_112_21 and k79_63_21) or (k79_112_18 and k79_112_19 and k79_112_20 and k79_112_21 and k79_75_56)

9. L Glycinylglutamate  Gly Glu  transport via ABC system  periplasm
   ATP [cytosol] + L glycinylglutamate [periplasm] + H2O [cytosol] -> ADP [cytosol] + L glycinylglutamate [cytosol] + H+ [cytosol] + Phosphate [cytosol]
   Genes: (k79_112_18 and k79_112_19 and k79_112_20 and k79_112_21) or (k79_112_18 and k79_112_19 and k79_112_20 and k79_112_21 and k79_63_21) or (k79_112_18 and k79_112_19 and k79_112_20 and k79_112_21 and k79_75_56)

10. L Glycinilglycine  Gly Gly  transport via ABC system  periplasm
   ATP [cytosol] + Glycylglycine [periplasm] + H2O [cytosol] -> ADP [cytosol] + Glycylglycine [cytosol] + H+ [cytosol] + Phosphate [cytosol]
   Genes: (k79_112_18 and k79_112_19 and k79_112_20 and k79_112_21) or (k79_112_18 and k79_112_19 and k79_112_20 and k79_112_21 and k79_63_21) or (k79_112_18 and k79_112_19 and k79_112_20 and k79_112_21 and k79_75_56)

11. L Glycinylmethionine  Gly Met  transport via ABC system  periplasm
   ATP [cytosol] + L Glycinylmethionine [periplasm] + H2O [cytosol] -> ADP [cytosol] + L Glycinylmethionine [cytosol] + H+ [cytosol] + Phosphate [cytosol]
   Genes: (k79_112_18 and k79_112_19 and k79_112_20 and k79_112_21) or (k79_112_18 and k79_112_19 and k79_112_20 and k79_112_21 and k79_63_21) or (k79_112_18 and k79_112_19 and k79_112_20 and k79_112_21 and k79_75_56)

12. L Glycinilphenylalanin  Gly Phe  transport via ABC system  periplasm
   ATP [cytosol] + Glycylphenylalanine [periplasm] + H2O [cytosol] -> ADP [cytosol] + Glycylphenylalanine [cytosol] + H+ [cytosol] + Phosphate [cytosol]
   Genes: (k79_112_18 and k79_112_19 and k79_112_20 and k79_112_21) or (k79_112_18 and k79_112_19 and k79_112_20 and k79_112_21 and k79_63_21) or (k79_112_18 and k79_112_19 and k79_112_20 and k79_112_21 and k79_75_56)

13. L Glycinylserine  Gly Ser  transport via ABC system  periplasm
   ATP [cytosol] + L glycinylserine [periplasm] + H2O [cytosol] -> ADP [cytosol] + L glycinylserine [cytosol] + H+ [cytosol] + Phosphate [cytosol]
   Genes: (k79_112_18 and k79_112_19 and k79_112_20 and k79_112_21) or (k79_112_18 and k79_112_19 and k79_112_20 and k79_112_21 and k79_63_21) or (k79_112_18 and k79_112_19 and k79_112_20 and k79_112_21 and k79_75_56)

14. L Histidinylglycine  His Gly  transport via ABC system  periplasm
   ATP [cytosol] + H2O [cytosol] + L histidinylglycine [periplasm] -> ADP [cytosol] + H+ [cytosol] + L histidinylglycine [cytosol] + Phosphate [cytosol]
   Genes: (k79_112_18 and k79_112_19 and k79_112_20 and k79_112_21) or (k79_112_18 and k79_112_19 and k79_112_20 and k79_112_21 and k79_63_21) or (k79_112_18 and k79_112_19 and k79_112_20 and k79_112_21 and k79_75_56)

15. L Histidinylhistidine  His His  transport via ABC system  periplasm
   ATP [cytosol] + H2O [cytosol] + L histidinylhistidine [periplasm] -> ADP [cytosol] + H+ [cytosol] + L histidinylhistidine [cytosol] + Phosphate [cytosol]
   Genes: (k79_112_18 and k79_112_19 and k79_112_20 and k79_112_21) or (k79_112_18 and k79_112_19 and k79_112_20 and k79_112_21 and k79_63_21) or (k79_112_18 and k79_112_19 and k79_112_20 and k79_112_21 and k79_75_56)

16. L leucylleucine  leuleu  transport via ABC system  periplasm
   ATP [cytosol] + H2O [cytosol] + Leucylleucine [periplasm] -> ADP [cytosol] + H+ [cytosol] + Leucylleucine [cytosol] + Phosphate [cytosol]
   Genes: (k79_112_18 and k79_112_19 and k79_112_20 and k79_112_21) or (k79_112_18 and k79_112_19 and k79_112_20 and k79_112_21 and k79_63_21) or (k79_112_18 and k79_112_19 and k79_112_20 and k79_112_21 and k79_75_56)

17. Phenylacetaldehyde transport via ABC system  periplasm
   ATP [cytosol] + H2O [cytosol] + Phenylacetaldehyde [periplasm] -> ADP [cytosol] + H+ [cytosol] + Phenylacetaldehyde [cytosol] + Phosphate [cytosol]
   Genes: k79_63_2

18. Phenyl ethylamine transport via ABC system  periplasm
   ATP [cytosol] + H2O [cytosol] + Phenethylamine [periplasm] -> ADP [cytosol] + H+ [cytosol] + Phenethylamine [cytosol] + Phosphate [cytosol]
   Genes: k79_63_2

19. Urea transport via ABC system (periplasm)
   ATP [cytosol] + H2O [cytosol] + Urea [periplasm] -> ADP [cytosol] + H+ [cytosol] + Phosphate [cytosol] + Urea [cytosol]
   Genes: k79_102_157
   Rhea 32803, 32804; MetaNetX MNXR105155

Genes: k79_11_23, k79_55_26, k79_112_18, k79_112_19, k79_112_20, k79_112_21, k79_63_21, k79_75_56, k79_63_2, k79_102_157

Subsystem: Transport, ABC system